76859.52 (emmamglass/PATHGENN): fatty acid beta-oxidation II (peroxisome)
Organism: Fusobacterium animalis
3 reactions and 4 genes.
The model file names no subsystems; reactions are grouped by the subsystem or pathway that their identifiers have in BiGG, VMH, KEGG or MetaCyc, so a group may be only a fragment of its pathway.
The model names genes by KEGG entries, such as fnu:FN1535. These are probably homologs, not this organism's own genes.

1. Acyl-Coa Oxidase, EC 1.3.3.6
   Hexanoyl-CoA + O2 -> H2O2 + (2E)-Hexenoyl-CoA  (cytosol)
   Genes: fnu:FN1535 or fnu:FN1424 or psyt:DSAG12_01122 or fus:HMPREF0409_00799

2. Acyl-Coa Oxidase, EC 1.3.3.6
   Myristoyl-CoA + O2 -> (2E)-Tetradecenoyl-CoA + H2O2  (cytosol)
   Genes: psyt:DSAG12_01122

3. Acyl-Coa Oxidase, EC 1.3.3.6
   O2 + Palmitoyl-CoA -> (2E)-Hexadecenoyl-CoA + H2O2  (cytosol)
   Genes: psyt:DSAG12_01122

Genes: fnu:FN1535, fnu:FN1424, psyt:DSAG12_01122, fus:HMPREF0409_00799